Gut microbiome atlas model msp_1144c, a genome-scale metabolic model of Bacteroidales bacterium M7 (metagenomic species pangenome msp_1144c): subsystems with one or two reactions
The model file names no subsystems; reactions are grouped by the subsystem or pathway that their identifiers have in BiGG, VMH, KEGG or MetaCyc, so a group may be only a fragment of its pathway.

- H2O + PPi => 2 Phosphate + 2 H+ in the cytosol. Pyrophosphate phosphohydrolase (EC 3.6.1.1), no gene assigned.
Subsystem: (aminomethyl)phosphonate degradation

- NAD + CoA + Pyruvate => NADH + CO2 + Acetyl-CoA in the cytosol. pyruvate:NAD+ 2-oxidoreductase (CoA-acetylating) (EC 1.2.4.1, 1.8.1.4, 2.3.1.12, 1.2.1.51), no gene assigned.
Subsystem: pyruvate fermentation to acetate and lactate I

- 2 O2- => O2 + H2O2 in the cytosol. Superoxide:superoxide oxidoreductase (EC 1.15.1.1), no gene assigned.
Subsystem: superoxide radicals degradation

- H2O + Glucose-1-phosphate => Phosphate + D-Glucose + H+ in the cytosol. D-Glucose-1-phosphate phosphohydrolase (EC 3.1.3.10), no gene assigned.
Subsystem: glucose and glucose-1-phosphate degradation

- Acetyl-CoA + Oxaloacetate => (3S)-Citryl-CoA in the cytosol. (3S)-Citryl-CoA oxaloacetate-lyase (EC 4.1.3.34), no gene assigned.
Subsystem: Carbon fixation pathways in prokaryotes

- L-Alanine <=> D-Alanine in the cytosol. L-Alanine racemase (EC 5.1.1.1), no gene assigned.
- ATP + 2 D-Alanine => ADP + Phosphate + H+ + Ala-Ala in the cytosol. D-AlanineD-Alanine ligase (ADP-forming) (EC 6.3.2.4), no gene assigned.
Subsystem: D-Alanine metabolism

- H2O + GTP => Formate + H+ + 7,8-Dihydroneopterin 3'-triphosphate in the cytosol. GTP 7,8-8,9-dihydrolase (EC 3.5.4.16), no gene assigned.
Subsystem: superpathway of chorismate metabolism

- MTTL + O-Acetyl-L-homoserine => Acetate + L-Methionine + H+ in the cytosol. O-Acetyl-L-homoserine acetate-lyase (adding methanethiol) (EC 2.5.1.49, 4.2.99.10), no gene assigned.
Subsystem: S-methyl-5-thio-alpha-D-ribose 1-phosphate degradation II

- 2-Oxoglutarate + L-Phenylalanine <=> L-Glutamate + Phenylpyruvate in the cytosol. L-Phenylalanine:2-oxoglutarate aminotransferase (EC 2.6.1.1, 2.6.1.1, 2.6.1.9, 2.6.1.5, 2.6.1.57, 2.6.1.58, 2.6.1.9), no gene assigned.
- S-Adenosyl-L-methionine + Caffeoyl-CoA => S-Adenosyl-homocysteine + H+ + Feruloyl-CoA in the cytosol. S-Adenosyl-L-methionine:caffeoyl-CoA 3-O-methyltransferase (EC 2.1.1.104), no gene assigned.
Subsystem: Phenylalanine metabolism

- D-fructose-6-phosphate + Glyceraldehyde3-phosphate <=> D-Xylulose5-phosphate + D-Erythrose4-phosphate in the cytosol. D-Fructose 6-phosphate:D-glyceraldehyde-3-phosphate glycolaldehyde (EC 2.2.1.1), no gene assigned.
- Sedoheptulose 1,7-bisphosphate <=> Glycerone-phosphate + D-Erythrose4-phosphate in the cytosol. Sedoheptulose 1,7-bisphosphate D-glyceraldehyde-3-phosphate-lyase (EC 4.1.2.13), no gene assigned.
Subsystem: Carbon fixation in photosynthetic organisms

- HMG-CoA <=> Acetyl-CoA + Acetoacetate in the cytosol. (S)-3-Hydroxy-3-methylglutaryl-CoA acetoacetate-lyase (EC 4.1.3.4), no gene assigned.
Subsystem: Synthesis and degradation of ketone bodies

- D-Arabinose5-phosphate <=> D-Ribulose5-phosphate in the cytosol. D-Arabinose-5-phosphate ketol-isomerase (EC 5.3.1.13), no gene assigned.
Subsystem: superpathway of (Kdo)2-lipid A biosynthesis

- NADH + H+ + 5-Dehydrogluconate => NAD + GLCN in the cytosol. D-Gluconate:NAD+ 5-oxidoreductase (EC 1.1.1.69), no gene assigned.
- NADPH + H+ + 5-Dehydrogluconate => NADP + GLCN in the cytosol. D-Gluconate:NADP+ 5-oxidoreductase (EC 1.1.1.69), no gene assigned.
Subsystem: L-idonate degradation

- ATP + Sedoheptulose7-phosphate => ADP + Sedoheptulose 1,7-bisphosphate in the cytosol. ATP:Sedoheptulose 7-phosphate 1-phosphotransferase (EC 2.7.1.11), no gene assigned.
Subsystem: sedoheptulose bisphosphate bypass

- Pyruvate + L-Aspartate4-semialdehyde => 2 H2O + H+ + Dihydrodipicolinate in the cytosol. L-Aspartate-4-semialdehyde hydro-lyase (adding pyruvate and (EC 4.2.1.52), no gene assigned.
Subsystem: L-lysine biosynthesis I

- NADH + H+ + 3alpha,12alpha-Dihydroxy-7-oxo-5beta-cholanate => NAD + Cholate in the cytosol. 3alpha,7alpha,12alpha-Trihydroxy-5beta-cholanate:NAD+ (EC 1.1.1.159), no gene assigned.
Subsystem: glycocholate metabolism (bacteria)

- Glycine + 4-Trimethylammoniobutanal <=> 3-Hydroxy-N6,N6,N6-trimethyl-L-lysine in the cytosol. 5,10-Methylenetetrahydrofolate:glycine hydroxymethyltransferase (EC 2.1.2.1, 4.1.2.-), no gene assigned.
Subsystem: Lysine degradation

- O-Acetyl-L-serine + Selenide <=> Acetate + H+ + Selenocysteine in the cytosol. O3-Acetyl-L-serine acetate-lyase (adding hydrogen sulfide) (EC 2.5.1.47), no gene assigned.
Subsystem: superpathway of seleno-compound metabolism

- H2O + NADP + 2,4-Diaminopentanoate <=> NADPH + NH3 + H+ + 2-Amino-4-oxopentanoate in the cytosol. D-threo-2,4-diaminopentanoate:NADP+ oxidoreductase(phosphorylating) (EC 1.2.1.12, 1.4.1.12), no gene assigned.
Subsystem: D-Arginine and D-ornithine metabolism

- 2-Oxoglutarate + dTDP-4-amino-4,6-dideoxy-D-galactose => L-Glutamate + dTDP-4-oxo-6-deoxy-D-glucose in the cytosol. dTDP-4-amino-4,6-dideoxy-D-galactose:2-oxoglutarate aminotransferase (EC 2.6.1.59, 2.6.1.33), no gene assigned.
- UDP-N-acetylglucosamine + Undecaprenylphosphate <=> UMP + Undecaprenyl diphospho N-acetyl-glucosamine in the cytosol. UDP-N-acetylglucosamine:undecaprenylphosphate N-acetylglucosamine -1-phosphate transferase (EC 2.7.8.33), no gene assigned.
Subsystem: enterobacterial common antigen biosynthesis

- H2O + 3-Ketolactose => beta-D-Glucose + 3-Keto-beta-D-galactose in the cytosol. 3-Ketolactose galactohydrolase (EC 3.2.1.23), no gene assigned.
Subsystem: lactose degradation II

- NADH + H+ + 3,4-Dihydroxymandelaldehyde => NAD + 3,4-Dihydroxyphenylethyleneglycol in the cytosol. 3,4-Dihydroxyphenylethyleneglycol:NAD+ oxidoreductase (EC 1.1.1.1), no gene assigned.
Subsystem: Tyrosine metabolism

- H2O + Selenocystathionine => NH3 + Pyruvate + Selenohomocysteine in the cytosol. Selenocystathionine L-homocysteine-lyase (deaminating) (EC 4.4.1.8), no gene assigned.
- 3 NADPH + 3 H+ + Selenite => 3 H2O + 3 NADP + Selenide in the cytosol. Hydrogen selenide:NADP+ oxidoreductase (EC 1.8.1.-), no gene assigned.
Subsystem: Selenocompound metabolism

- H2O + beta-D-Glucosyl-2-coumarinate => D-Glucose + 2-Coumarinate in the cytosol. beta-D-Glucosyl-2-coumarinate glucohydrolase (EC 3.2.1.21), no gene assigned.
- S-Adenosyl-L-methionine + 5-Hydroxyferuloyl-CoA <=> S-Adenosyl-homocysteine + H+ + Sinapoyl-CoA in the cytosol. S-adenosyl-L-methionine:caffeoyl-CoA 3-O-methyltransferase (EC 2.1.1.104), no gene assigned.
Subsystem: Phenylpropanoid biosynthesis

- NADPH + H+ + Chinone => NADP + Quinol in the cytosol. NADPH:p-benzoquinone oxidoreductase (EC 1.6.5.6, 1.6.5.2), no gene assigned.
- 2 H2O + Cyanobenzene <=> NH3 + Benzoate in the cytosol. Nitrile aminohydrolase (EC 3.5.5.1), no gene assigned.
Subsystem: Aminobenzoate degradation

- H2O + Chloroacetic acid <=> H+ + Cl- + Glycolate in the cytosol. Chloroacetic acid halidohydrolase (EC 3.8.1.2, 3.8.1.3), no gene assigned.
Subsystem: Chlorocyclohexane and chlorobenzene degradation

- H2O + 2-Hydroxy-6-oxoocta-2,4,7-trienoate => H+ + Acrylate + Oxopent-4-enoate in the cytosol. 2-Hydroxy-6-oxoocta-2,4,7-trienoate formylhydrolase (EC 3.7.1.9), no gene assigned.
- NH3 + PACT => 2 H2O + H+ + Benzyl cyanide in the cytosol. phenylacetonitrile aminohydrolase (EC 3.5.5.1), no gene assigned.
Subsystem: Styrene degradation

- H2O + 2-Hydroxy-6-oxo-octa-2,4-dienoate => H+ + Propionate + Oxopent-4-enoate in the cytosol. 2-Hydroxy-6-oxo-octa-2,4-dienoate acylhydrolase (EC 3.7.1.-), no gene assigned.
Subsystem: Ethylbenzene degradation

- D-Mucic acid => H2O + 5-Dehydro-4-deoxy-D-glucarate in the cytosol. D-galactarate hydro-lyase (EC 4.2.1.42), no gene assigned.
- H2O + L-Galactose 1-phosphate => Phosphate + H+ + L-Galactose in the cytosol. rxn07489 (EC 3.1.3.-), no gene assigned.
Subsystem: Ascorbate and aldarate metabolism

- NADH + FMN + H+ => NAD + FMNH2 in the cytosol. FMNH2:NAD+ oxidoreductase (EC 1.5.1.29), no gene assigned.
- NADPH + FMN + H+ => NADP + FMNH2 in the cytosol. FMNH2:NADP+ oxidoreductase (EC 1.5.1.29), no gene assigned.
Subsystem: Butirosin and neomycin biosynthesis

- H2O + 2-Hydroxy-5-methyl-cis,cis-muconic semialdehyde => Formate + H+ + 2-Hydroxy-cis-hex-2,4-dienoate in the cytosol. 2-Hydroxy-5-methyl-cis,cis-muconic-semialdehyde formylhydrolase (EC 3.7.1.9), no gene assigned.
Subsystem: Xylene degradation

- ribose-5-phosphate + Aminofructose 6-phosphate => Sedoheptulose7-phosphate + Iminoerythrose 4-phosphate in the cytosol. sedoheptulose-7-phosphate:D-glyceraldehyde-3-phosphate (EC 2.2.1.1), no gene assigned.
Subsystem: Biosynthesis of ansamycins

- NADH + H+ + 1-Naphthaldehyde => NAD + 1-Naphthalenemethanol in the cytosol. alcohol:NAD+ oxidoreductase (EC 1.1.1.1), no gene assigned.
- NADH + H+ + 2-Naphthaldehyde => NAD + (2-Naphthyl)methanol in the cytosol. alcohol:NAD+ oxidoreductase (EC 1.1.1.1), no gene assigned.
Subsystem: Naphthalene degradation

- NADH + H+ + Chloral hydrate => H2O + NAD + Trichloroethanol in the cytosol. Trichloroethanol:NAD+ oxidoreductase (EC 1.1.1.1), no gene assigned.
Subsystem: Metabolism of xenobiotics by cytochrome P450

- ATP + CoA + H+ + Myristic acid => PPi + AMP + Myristoyl-CoA in the cytosol. fatty-acid--CoA ligase (tetradecanoate) (EC 6.2.1.3), no gene assigned.
Subsystem: long-chain fatty acid activation

- GDP-mannose + Dolichyl phosphate <=> GDP + Dolichyl phosphate D-mannose in the cytosol. GDPmannose:dolichyl-phosphate O-beta-D-mannosyltransferase (EC 2.4.1.83), no gene assigned.
Subsystem: N-Glycan biosynthesis

- S-Ribosylhomocysteine => Homocysteine + 4-5-dihydroxy-2-3-pentanedione in the cytosol. S-(5-deoxy-D-ribos-5-yl)-L-homocysteine homocysteine-lyase (EC 4.4.1.21), no gene assigned.
Subsystem: S-adenosyl-L-methionine cycle I

- H2O + GM2 => N-Acetyl-D-chondrosamine + GM3 in the cytosol. N-Acetyl-D-galactosaminyl-(N-acetylneuraminyl)-D-galactosyl-D- (EC 3.2.1.52), no gene assigned.
Subsystem: Glycosphingolipid biosynthesis - ganglio series

- H2O + Penam => H+ + Penicilloic acid in the cytosol. Penicillin hydrolase (EC 3.5.2.6), no gene assigned.
Subsystem: Penicillin and cephalosporin biosynthesis

- 2 ATP + NH3 + H2CO3 => 2 ADP + Phosphate + H+ + Carbamoylphosphate in the cytosol. rxn07456 (EC 6.3.5.5), no gene assigned.
Subsystem: UREA CYCLE

- NADPH + H+ + 3-Oxostearoyl-CoA => NADP + 3-Hydroxystearoyl-CoA in the cytosol. rxn07573 (EC 1.1.1.-), no gene assigned.
Subsystem: Biosynthesis of unsaturated fatty acids

- NAD + CoA + 2-Oxoglutarate => NADH + CO2 + Succinyl-CoA in the cytosol. 2-Oxogluterate dehydrogenase (EC 1.2.4.2, 1.8.1.4, 2.3.1.61), no gene assigned.
Subsystem: superpathway of cytosolic glycolysis (plants), pyruvate dehydrogenase and TCA cycle

- NADH + H+ + (2E)-Hexadecenoyl-[acp] => NAD + Palmitoyl-ACP in the cytosol. enoyl-[acyl-carrier-protein] reductase (NADH) (n-C16:0) (EC 1.3.1.9), no gene assigned.
Subsystem: superpathway of fatty acid biosynthesis II (plant)

- NADPH + H+ + 2-Aceto-2-hydroxybutanoate => NADP + 2,3-Dihydroxy-3-methylvalerate in the cytosol. ketol-acid reductoisomerase (2-Acetolactate) (EC 1.1.1.86), no gene assigned.
Subsystem: superpathway of branched chain amino acid biosynthesis

- Acetyl-CoA + Spermidine => CoA + H+ + N1-Acetylspermidine in the cytosol. Spermidine acetyltransferase (EC 2.3.1.57), no gene assigned.
Subsystem: spermine and spermidine degradation I

- Acetyl-CoA + Demethylphosphinothricin <=> CoA + N-Adpt in the cytosol. acetyl-CoA:demethylphosphinothricin N-acetyltransferase (EC 2.3.1.-, 2.3.1.183), no gene assigned.
Subsystem: Phosphonate and phosphinate metabolism

- H2O + O2 + S-Sulfanylglutathione => GSH + Sulfite in the cytosol. S-sulfanylglutathione:oxygen oxidoreductase (EC 1.13.11.18), no gene assigned.
Subsystem: sulfide oxidation III (persulfide dioxygenase)

- NADP + L-Sorbosonate <=> NADPH + H+ + 2,5-diketo-D-gluconate in the cytosol. 2-dehydro-L-idonate:NADP+ 5-oxidoreductase (EC 1.1.1.274), no gene assigned.
Subsystem: ketogluconate metabolism

- ADP [cytosol] + Phosphate [cytosol] + 4 H+ [extracellularC] => H2O [cytosol] + ATP [cytosol] + 3 H+ [cytosol]. ATP synthase (four protons for one ATP) (periplasm) (EC 3.6.3.14, 7.1.2.2), no gene assigned.
Subsystem: ATP biosynthesis

- ADP + Phosphate + Isovaleryl-CoA => ATP + CoA + Isovaleric acid in the cytosol. 4-Methyl-2-oxopentanoate:NAD+ oxidoreductase (EC 1.2.1.25), no gene assigned.
Subsystem: L-leucine degradation I